A KEGG organism pathway
Organism: Melioribacter roseus (Prokaryotes > Bacteria > Ignavibacteriota > Melioribacter) (part 5 of 6)
The steps and any description are KEGG's general ones. This genome's genes are matched to them by orthology.

[Further reactions]
- L-erythro-4-Hydroxyglutamate <=> L-1-Pyrroline-3-hydroxy-5-carboxylate. L-1-Pyrroline-3-hydroxy-5-carboxylate + NADP+ + 2 H2O <=> L-erythro-4-Hydroxyglutamate + NADPH + H+ (R04445, EC 1.2.1.88). Catalysed by 1-pyrroline-5-carboxylate dehydrogenase: MROS_1206.
- L-erythro-4-Hydroxyglutamate <=> L-4-Hydroxyglutamate semialdehyde. L-erythro-4-Hydroxyglutamate + NADH + H+ <=> L-4-Hydroxyglutamate semialdehyde + NAD+ + H2O (R05051, EC 1.2.1.88). Catalysed by 1-pyrroline-5-carboxylate dehydrogenase: MROS_1206.
- Glycine <=> L-Threonine. L-Threonine <=> Glycine + Acetaldehyde (R00751, EC 4.1.2.48). Catalysed by threonine aldolase: MROS_1766.
- Ammonia <=> Carbamoyl phosphate. ATP + Ammonia + HCO3- <=> ADP + Carbamoyl phosphate + H2O (R00150, EC 2.7.2.2). Catalysed by carbamate kinase: MROS_0151.
- Acetate <=> Acetyl-CoA. ATP + Acetate + CoA <=> ADP + Acetyl-CoA + Orthophosphate (R00229, EC 6.2.1.13). Catalysed by acetate---CoA ligase (ADP-forming): MROS_1085.
- Acetate <=> Acetyl adenylate. ATP + Acetate <=> Diphosphate + Acetyl adenylate (R00316, EC 6.2.1.1). Catalysed by acetyl-CoA synthetase: MROS_2210.
- Acetyl adenylate <=> Acetyl-CoA. Acetyl adenylate + CoA <=> AMP + Acetyl-CoA (R00236, EC 6.2.1.1). Catalysed by acetyl-CoA synthetase: MROS_2210.
- Pyruvate <=> (R)-Lactate. (R)-Lactate + 2 Ferricytochrome c <=> Pyruvate + 2 Ferrocytochrome c + 2 H+ (R00197, EC 1.1.2.4). Catalysed by D-lactate dehydrogenase (cytochrome): MROS_1217.
- Acetyl phosphate <=> Acetate. Acetyl phosphate + H2O <=> Acetate + Orthophosphate (R00317, EC 3.6.1.7). Catalysed by acylphosphatase: MROS_1762.
- Pyruvate <=> (R)-Lactate. (R)-Lactate + NAD+ <=> Pyruvate + NADH + H+ (R00704, EC 1.1.1.28). Catalysed by D-lactate dehydrogenase: MROS_1554.
- L-Cysteate <=> 3-Sulfopyruvate. L-Cysteate + 2-Oxoglutarate <=> 3-Sulfopyruvate + L-Glutamate (R02433, EC 2.6.1.1). Catalysed by aspartate aminotransferase: MROS_1373, MROS_1626.
- D-Alanine <=> D-Alanyl-D-alanine. ATP + 2 D-Alanine <=> ADP + Orthophosphate + D-Alanyl-D-alanine (R01150, EC 6.3.2.4). Catalysed by D-alanine-D-alanine ligase: MROS_1522, MROS_1783, MROS_1828, MROS_1829.
- Pyruvate <=> Mercaptopyruvate. Mercaptopyruvate + Thioredoxin <=> Hydrogen sulfide + Pyruvate + Thioredoxin disulfide (R03105, EC 2.8.1.2). Catalysed by thiosulfate/3-mercaptopyruvate sulfurtransferase: MROS_2787.
- 3-Sulfinylpyruvate <=> 3-Sulfino-L-alanine. 3-Sulfino-L-alanine + 2-Oxoglutarate <=> 3-Sulfinylpyruvate + L-Glutamate (R02619, EC 2.6.1.1). Catalysed by aspartate aminotransferase: MROS_1373, MROS_1626.
- L-Cysteine + [Enzyme]-cysteine <=> [Enzyme]-S-sulfanylcysteine. [Enzyme]-cysteine + L-Cysteine <=> [Enzyme]-S-sulfanylcysteine + L-Alanine (R07460, EC 2.8.1.7). Catalysed by cysteine desulfurase: MROS_2415.
- Mercaptopyruvate <=> L-Cysteine. L-Cysteine + 2-Oxoglutarate <=> Mercaptopyruvate + Glutamate (R00896, EC 2.6.1.1). Catalysed by aspartate aminotransferase: MROS_1373, MROS_1626.
- Methylglyoxal <=> Hydroxyacetone. Methylglyoxal + NADH + H+ <=> Hydroxyacetone + NAD+ (R10718, EC 1.1.1.-). Catalysed by methylglyoxal reductase: MROS_2338.
- Phosphoenolpyruvate <=> Pyruvate. Nucleoside triphosphate + Pyruvate <=> NDP + Phosphoenolpyruvate (R02320, EC 2.7.1.40). Catalysed by pyruvate kinase: MROS_1384.
- Oxaloacetate <=> L-Aspartate. L-Aspartate + H2O + Oxygen <=> Oxaloacetate + Ammonia + Hydrogen peroxide (R00357, EC 1.4.3.16). Catalysed by L-aspartate oxidase: MROS_0952.
- Oxaloacetate <=> Pyruvate. Oxaloacetate + 2 Sodium cation <=> Pyruvate + CO2 + 2 Sodium cation (R12212, EC 7.2.4.2). Catalysed by carboxybiotin decarboxylase: MROS_0647.
- Glycine <=> N,N-Dimethylglycine. 2 S-Adenosyl-L-methionine + Glycine <=> 2 S-Adenosyl-L-homocysteine + N,N-Dimethylglycine (R10060, EC 2.1.1.156). Catalysed by glycine/sarcosine N-methyltransferase: MROS_1219.
- Glyoxylate <=> Glycolate. Glycolate + NAD+ <=> Glyoxylate + NADH + H+ (R00717, EC 1.1.1.26). Catalysed by glyoxylate reductase: MROS_2405.
- 2-Oxoglutarate <=> Succinyl-CoA. 2-Oxoglutarate + CoA + NAD+ <=> Succinyl-CoA + CO2 + NADH + H+ (R08549, EC 1.2.1.105). Catalysed by dihydrolipoyl dehydrogenase: MROS_0857.
- D-Glutamate <=> D-Glutamine. D-Glutamine + H2O <=> D-Glutamate + Ammonia (R01579, EC 3.5.1.2). Catalysed by phosphoribosylformylglycinamidine synthase subunit PurQ / glutaminase: MROS_2710.
- 4-Hydroxybutanoic acid <=> 4-Hydroxybutyryl-CoA. 4-Hydroxybutanoic acid + Acetyl-CoA <=> 4-Hydroxybutyryl-CoA + Acetate (R05336, EC 2.8.3.-). Catalysed by 4-hydroxybutyrate CoA-transferase: MROS_2407.
- (S)-3-Hydroxyisobutyrate <=> (S)-Methylmalonate semialdehyde. (S)-3-Hydroxyisobutyrate + NAD+ <=> (S)-Methylmalonate semialdehyde + NADH + H+ (R05066, EC 1.1.1.31). Catalysed by 3-hydroxyisobutyrate dehydrogenase: MROS_1704.
- (S)-Methylmalonate semialdehyde <=> L-3-Aminoisobutanoate. L-3-Aminoisobutanoate + 2-Oxoglutarate <=> (S)-Methylmalonate semialdehyde + L-Glutamate (R04188, EC 2.6.1.22). Catalysed by 4-aminobutyrate aminotransferase / (S)-3-amino-2-methylpropionate transaminase / 5-aminovalerate transaminase: MROS_1264.
- L-Phenylalanine <=> 2-Phenylacetamide. L-Phenylalanine + Oxygen <=> 2-Phenylacetamide + CO2 (R00698, EC 1.11.1.21). Catalysed by catalase-peroxidase: MROS_1391.
- L-Phenylalanine <=> Phenethylamine. L-Phenylalanine <=> Phenethylamine + CO2 (R00699, EC 4.1.1.28). Catalysed by aromatic-L-amino-acid/L-tryptophan decarboxylase: MROS_1175.
- Mandelonitrile <=> Prunasin. Prunasin + H2O <=> Mandelonitrile + D-Glucose (R02558, EC 3.2.1.21). Catalysed by beta-glucosidase: MROS_0754, MROS_1580, MROS_2084, MROS_2204; beta-glucosidase: MROS_0638.
- Prunasin <=> Amygdalin. Prunasin + D-Glucose <=> Amygdalin + H2O (R02985, EC 3.2.1.21). Catalysed by beta-glucosidase: MROS_0754, MROS_1580, MROS_2084, MROS_2204; beta-glucosidase: MROS_0638.
- Quercetin <=> Isoquercitrin. Isoquercitrin + H2O <=> Quercetin + beta-D-Glucose (R13065, EC 3.2.1.21). Catalysed by beta-glucosidase: MROS_0754, MROS_1580, MROS_2084, MROS_2204; beta-glucosidase: MROS_0638.
- 4-Coumaryl alcohol <=> p-Hydroxyphenyl lignin (R04007, EC 1.11.1.21). Catalysed by catalase-peroxidase: MROS_1391.
- Coniferyl alcohol <=> Guaiacyl lignin (R02596, EC 1.11.1.21). Catalysed by catalase-peroxidase: MROS_1391.
- Sinapyl alcohol <=> Syringyl lignin (R03919, EC 1.11.1.21). Catalysed by catalase-peroxidase: MROS_1391.
- Itaconate <=> Itaconyl-CoA. ATP + Itaconate + CoA <=> ADP + Orthophosphate + Itaconyl-CoA (R02404, EC 6.2.1.5). Catalysed by succinyl-CoA synthetase alpha subunit: MROS_2713; succinyl-CoA synthetase beta subunit: MROS_0845.
- Glycerone phosphate <=> Methylglyoxal. Glycerone phosphate <=> Methylglyoxal + Orthophosphate (R01016, EC 4.2.3.3). Catalysed by methylglyoxal synthase: MROS_1348.
- D-Fructose 6-phosphate <=> D-Fructose 1,6-bisphosphate. Diphosphate + D-Fructose 6-phosphate <=> Orthophosphate + D-Fructose 1,6-bisphosphate (R00764, EC 2.7.1.90). Catalysed by ATP-dependent phosphofructokinase / diphosphate-dependent phosphofructokinase: MROS_1432, MROS_2233.
- D-Ribulose 5-phosphate <=> D-Ribulose. ATP + D-Ribulose <=> ADP + D-Ribulose 5-phosphate (R01526, EC 2.7.1.16). Catalysed by L-ribulokinase: MROS_0030.
- GTP <=> Guanosine 3'-diphosphate 5'-triphosphate. ATP + GTP <=> AMP + Guanosine 3'-diphosphate 5'-triphosphate (R00429, EC 2.7.6.5). Catalysed by GTP diphosphokinase / guanosine-3',5'-bis(diphosphate) 3'-diphosphatase: MROS_1896.
- Guanosine 3'-diphosphate 5'-triphosphate <=> Guanosine 3',5'-bis(diphosphate). Guanosine 3'-diphosphate 5'-triphosphate + H2O <=> Guanosine 3',5'-bis(diphosphate) + Orthophosphate (R03409, EC 3.6.1.11, 3.6.1.40). Catalysed by exopolyphosphatase / guanosine-5'-triphosphate,3'-diphosphate pyrophosphatase: MROS_0140, MROS_2508.
- Guanosine 3',5'-bis(diphosphate) <=> GDP. Guanosine 3',5'-bis(diphosphate) + H2O <=> GDP + Diphosphate (R00336, EC 3.1.7.2). Catalysed by GTP diphosphokinase / guanosine-3',5'-bis(diphosphate) 3'-diphosphatase: MROS_1896.
- GDP <=> GTP. GTP + Pyruvate <=> GDP + Phosphoenolpyruvate (R00430, EC 2.7.1.40). Catalysed by pyruvate kinase: MROS_1384.
- GTP <=> 3',5'-Cyclic GMP. GTP <=> 3',5'-Cyclic GMP + Diphosphate (R00434, EC 4.6.1.1). Catalysed by adenylate cyclase: MROS_0254.
- Guanine <=> GMP. GMP + Diphosphate <=> Guanine + 5-Phospho-alpha-D-ribose 1-diphosphate (R01229, EC 2.4.2.8). Catalysed by hypoxanthine phosphoribosyltransferase: MROS_0437.
- Xanthine <=> Xanthosine 5'-phosphate. Xanthosine 5'-phosphate + Diphosphate <=> Xanthine + 5-Phospho-alpha-D-ribose 1-diphosphate (R02142, EC 2.4.2.8). Catalysed by hypoxanthine phosphoribosyltransferase: MROS_0437.
- Xanthosine 5'-phosphate <=> Xanthosine. Xanthosine 5'-phosphate + H2O <=> Xanthosine + Orthophosphate (R02719, EC 3.1.3.5). Catalysed by 5'/3'-nucleotidase: MROS_2307.
- Xanthosine <=> Xanthine. Xanthosine + Orthophosphate <=> Xanthine + alpha-D-Ribose 1-phosphate (R02297, EC 2.4.2.1). Catalysed by purine-nucleoside phosphorylase: MROS_2110, MROS_2461.
- dGTP <=> dGMP. dGTP + H2O <=> dGMP + Diphosphate (R01855, EC 3.6.1.-). Catalysed by XTP/dITP diphosphohydrolase: MROS_2063.
- dGTP <=> Deoxyguanosine. dGTP + H2O <=> Deoxyguanosine + Triphosphate (R01856, EC 3.1.5.1). Catalysed by dGTPase: MROS_1203.
- Deoxyguanosine <=> dGMP. dGMP + H2O <=> Deoxyguanosine + Orthophosphate (R01968, EC 3.1.3.5). Catalysed by 5'/3'-nucleotidase: MROS_2307.
- Deoxyguanosine <=> Guanine. Deoxyguanosine + Orthophosphate <=> Guanine + 2-Deoxy-D-ribose 1-phosphate (R01969, EC 2.4.2.1). Catalysed by purine-nucleoside phosphorylase: MROS_2110, MROS_2461.
- Tetrahydrofolate <=> 10-Formyltetrahydrofolate. 10-Formyltetrahydrofolate + H2O <=> Formate + Tetrahydrofolate (R00944, EC 3.5.1.10). Catalysed by formyltetrahydrofolate deformylase: MROS_1502.
- Tetrahydrofolate <=> 10-Formyltetrahydrofolate. L-Methionyl-tRNA + 10-Formyltetrahydrofolate <=> Tetrahydrofolate + N-Formylmethionyl-tRNA (R03940, EC 2.1.2.9). Catalysed by methionyl-tRNA formyltransferase: MROS_2423.
- Tetrahydrofolate <=> 5,10-Methenyltetrahydrofolate. 5'-Phosphoribosylglycinamide + 5,10-Methenyltetrahydrofolate + H2O <=> 5'-Phosphoribosyl-N-formylglycinamide + Tetrahydrofolate (R04326, EC 2.1.2.2). Catalysed by phosphoribosylglycinamide formyltransferase 1: MROS_2822.
- L-Methionine <=> Methanethiol. O-Acetyl-L-homoserine + Methanethiol <=> L-Methionine + Acetate (R00651, EC 2.5.1.49). Catalysed by O-acetylhomoserine (thiol)-lyase: MROS_0871, MROS_1525.
- Hydrogen sulfide <=> Thiosulfate. Thiosulfate + Menaquinol <=> Sulfite + Hydrogen sulfide + Menaquinone (R10149, EC 1.8.5.5). Catalysed by thiosulfate reductase / polysulfide reductase chain A: MROS_1774.
- Thiosulfate <=> Sulfite. Thiosulfate + Cyanide ion <=> Sulfite + Thiocyanate (R01931, EC 2.8.1.1). Catalysed by thiosulfate/3-mercaptopyruvate sulfurtransferase: MROS_2787.
- Adenylyl sulfate <=> P1,P4-Bis(5'-adenosyl)tetraphosphate. Adenylyl sulfate + ATP <=> Sulfate + P1,P4-Bis(5'-adenosyl)tetraphosphate (R01618, EC 2.7.7.53). Catalysed by ATP adenylyltransferase: MROS_2728.
- AMP <=> Adenine. AMP + H2O <=> Adenine + D-Ribose 5-phosphate (R00182, EC 3.2.2.4). Catalysed by AMP nucleosidase: MROS_1663.
- Adenosine <=> Adenine. Adenosine + Orthophosphate <=> Adenine + alpha-D-Ribose 1-phosphate (R01561, EC 2.4.2.1). Catalysed by purine-nucleoside phosphorylase: MROS_2110, MROS_2461; purine-nucleoside/S-methyl-5'-thioadenosine phosphorylase / adenosine deaminase: MROS_0146.
- AMP <=> Adenine. AMP + Diphosphate <=> Adenine + 5-Phospho-alpha-D-ribose 1-diphosphate (R00190, EC 2.4.2.7). Catalysed by adenine phosphoribosyltransferase: MROS_2759.
- P1,P4-Bis(5'-adenosyl)tetraphosphate <=> ADP. ADP + ATP <=> Orthophosphate + P1,P4-Bis(5'-adenosyl)tetraphosphate (R00126, EC 2.7.7.53). Catalysed by ATP adenylyltransferase: MROS_2728.
- ATP <=> 3',5'-Cyclic AMP. ATP <=> 3',5'-Cyclic AMP + Diphosphate (R00089, EC 4.6.1.1). Catalysed by adenylate cyclase: MROS_0254.
- dATP <=> dADP. dATP + Pyruvate <=> dADP + Phosphoenolpyruvate (R01138, EC 2.7.1.40). Catalysed by pyruvate kinase: MROS_1384.
- dADP <=> dAMP. ATP + dAMP <=> ADP + dADP (R01547, EC 2.7.4.3). Catalysed by adenylate kinase: MROS_0007.
- dAMP <=> Deoxyadenosine. dAMP + H2O <=> Deoxyadenosine + Orthophosphate (R02088, EC 3.1.3.5). Catalysed by 5'/3'-nucleotidase: MROS_2307.
- Deoxyadenosine <=> Deoxyinosine. Deoxyadenosine + H2O <=> Deoxyinosine + Ammonia (R02556, EC 3.5.4.4). Catalysed by adenosine deaminase: MROS_0260.
- Deoxyadenosine <=> Adenine. Deoxyadenosine + Orthophosphate <=> Adenine + 2-Deoxy-D-ribose 1-phosphate (R02557, EC 2.4.2.1). Catalysed by purine-nucleoside phosphorylase: MROS_2110, MROS_2461.
- L-Methionine <=> Methanethiol. L-Methionine + H2O <=> Methanethiol + Ammonia + 2-Oxobutanoate (R00654, EC 4.4.1.11). Catalysed by methionine-gamma-lyase: MROS_2426.
- L-Methionine <=> L-Methionine S-oxide. L-Methionine + Thioredoxin disulfide + H2O <=> L-Methionine S-oxide + Thioredoxin (R02025, EC 1.8.4.14). Catalysed by L-methionine (R)-S-oxide reductase: MROS_1791.
- Cob(I)yrinate a,c diamide <=> Adenosyl cobyrinate a,c diamide. Cob(I)yrinate a,c diamide + ATP <=> Adenosyl cobyrinate a,c diamide + Triphosphate (R05220, EC 2.5.1.17). Catalysed by cob(I)alamin adenosyltransferase: MROS_0248.
- 1-(5'-Phosphoribosyl)-5-amino-4-imidazolecarboxamide <=> 5-Amino-4-imidazolecarboxyamide. 1-(5'-Phosphoribosyl)-5-amino-4-imidazolecarboxamide + Diphosphate <=> 5-Amino-4-imidazolecarboxyamide + 5-Phospho-alpha-D-ribose 1-diphosphate (R04378, EC 2.4.2.7). Catalysed by adenine phosphoribosyltransferase: MROS_2759.
- Hypoxanthine <=> Deoxyinosine. Deoxyinosine + Orthophosphate <=> Hypoxanthine + 2-Deoxy-D-ribose 1-phosphate (R02748, EC 2.4.2.1). Catalysed by purine-nucleoside phosphorylase: MROS_2110, MROS_2461.
- IMP <=> Hypoxanthine. IMP + Diphosphate <=> Hypoxanthine + 5-Phospho-alpha-D-ribose 1-diphosphate (R01132, EC 2.4.2.8). Catalysed by hypoxanthine phosphoribosyltransferase: MROS_0437.
- Dimethylallyl diphosphate <=> tRNA containing 6-isopentenyladenosine. Dimethylallyl diphosphate + tRNA adenine <=> Diphosphate + tRNA containing 6-isopentenyladenosine (R01122, EC 2.5.1.75). Catalysed by tRNA dimethylallyltransferase: MROS_0738, MROS_1968.
- 3-Methyl-2-oxobutanoic acid <=> L-Valine. L-Valine + Pyruvate <=> 3-Methyl-2-oxobutanoic acid + L-Alanine (R01215, EC 2.6.1.66). Catalysed by alanine-synthesizing transaminase: MROS_2027.
- 3-Methyl-2-oxobutanoic acid <=> [Dihydrolipoyllysine-residue (2-methylpropanoyl)transferase] S-(2-methylpropanoyl)dihydrolipoyllysine. 3-Methyl-2-oxobutanoic acid + Enzyme N6-(lipoyl)lysine <=> [Dihydrolipoyllysine-residue (2-methylpropanoyl)transferase] S-(2-methylpropanoyl)dihydrolipoyllysine + CO2 (R01701, EC 1.2.4.4). Catalysed by 2-oxoisovalerate dehydrogenase E1 component: MROS_2258.
- 2-Oxobutanoate <=> 2-(alpha-Hydroxypropyl)thiamine diphosphate. 2-Oxobutanoate + Thiamin diphosphate <=> 2-(alpha-Hydroxypropyl)thiamine diphosphate + CO2 (R10996, EC 1.2.4.4). Catalysed by 2-oxoisovalerate dehydrogenase E1 component: MROS_2258.
- 2-(alpha-Hydroxypropyl)thiamine diphosphate <=> Enzyme N6-(S-propyldihydrolipoyl)lysine. 2-(alpha-Hydroxypropyl)thiamine diphosphate + Enzyme N6-(lipoyl)lysine <=> Enzyme N6-(S-propyldihydrolipoyl)lysine + Thiamin diphosphate (R10997, EC 1.2.4.4). Catalysed by 2-oxoisovalerate dehydrogenase E1 component: MROS_2258.
- (S)-3-Methyl-2-oxopentanoic acid <=> [Dihydrolipoyllysine-residue (2-methylpropanoyl)transferase] S-(2-methylbutanoyl)dihydrolipoyllysine. (S)-3-Methyl-2-oxopentanoic acid + Enzyme N6-(lipoyl)lysine <=> [Dihydrolipoyllysine-residue (2-methylpropanoyl)transferase] S-(2-methylbutanoyl)dihydrolipoyllysine + CO2 (R04225, EC 1.2.4.4). Catalysed by 2-oxoisovalerate dehydrogenase E1 component: MROS_2258.
- alpha-D-Glucose <=> D-Fructose (R00878, EC 5.3.1.5). Catalysed by xylose isomerase: MROS_2028.
- D-Fructose <=> D-Fructose 6-phosphate. ATP + D-Fructose <=> ADP + D-Fructose 6-phosphate (R00760, EC 2.7.1.4). Catalysed by fructokinase: MROS_1316.
- D-Fructose 1-phosphate <=> Glycerone phosphate. D-Fructose 1-phosphate <=> Glycerone phosphate + D-Glyceraldehyde (R02568, EC 4.1.2.13). Catalysed by fructose-bisphosphate aldolase, class II: MROS_0675.
- D-Fructose <=> D-Fructose 1-phosphate. Protein N(pi)-phospho-L-histidine + D-Fructose <=> Protein histidine + D-Fructose 1-phosphate (R03232, EC 2.7.1.202). Catalysed by fructose PTS system EIIA component: MROS_0370.
- alpha-D-Glucose <=> beta-D-Glucose (R01602, EC 5.1.3.3). Catalysed by aldose 1-epimerase: MROS_0032, MROS_0959, MROS_2843.
- beta-D-Glucose <=> beta-D-Glucose 6-phosphate. ATP + beta-D-Glucose <=> ADP + beta-D-Glucose 6-phosphate (R01600, EC 2.7.1.2). Catalysed by glucokinase: MROS_0755, MROS_1584, MROS_1915.
- CTP <=> CMP. CTP + H2O <=> CMP + Diphosphate (R00515, EC 3.6.1.-). Catalysed by nucleoside triphosphate pyrophosphatase: MROS_2733.
- CMP <=> Cytidine. CMP + H2O <=> Cytidine + Orthophosphate (R00511, EC 3.1.3.5). Catalysed by 5'/3'-nucleotidase: MROS_2307.
- Cytidine <=> Uridine. Cytidine + H2O <=> Uridine + Ammonia (R01878, EC 3.5.4.5). Catalysed by cytidine deaminase: MROS_2464.
- Cytidine <=> Cytosine. Cytidine + Orthophosphate <=> Cytosine + alpha-D-Ribose 1-phosphate (R02296, EC 2.4.2.2). Catalysed by pyrimidine-nucleoside phosphorylase: MROS_0833.
- CMP <=> Cytidine. ATP + Cytidine <=> ADP + CMP (R00513, EC 2.7.1.48). Catalysed by uridine kinase: MROS_0957.
- CMP <=> Cytidine. UTP + Cytidine <=> UDP + CMP (R00516). Catalysed by uridine kinase: MROS_0957.
- CMP <=> Cytidine. GTP + Cytidine <=> GDP + CMP (R00517, EC 2.7.1.48). Catalysed by uridine kinase: MROS_0957.
- CMP <=> Cytidine. dATP + Cytidine <=> dADP + CMP (R01548). Catalysed by uridine kinase: MROS_0957.
- CMP <=> Cytidine. dGTP + Cytidine <=> dGDP + CMP (R02091). Catalysed by uridine kinase: MROS_0957.
- CMP <=> Cytidine. dCTP + Cytidine <=> dCDP + CMP (R02371). Catalysed by uridine kinase: MROS_0957.
- CMP <=> Cytidine. dUTP + Cytidine <=> dUDP + CMP (R02372). Catalysed by uridine kinase: MROS_0957.
- CDP <=> CMP. ATP + CMP <=> ADP + CDP (R00512, EC 2.7.4.25). Catalysed by CMP/dCMP kinase: MROS_1799.
- dCTP <=> dUTP. dCTP + H2O <=> dUTP + Ammonia (R02325, EC 3.5.4.13). Catalysed by dCTP deaminase: MROS_2815.
- dUDP <=> dUMP. ATP + dUMP <=> ADP + dUDP (R02098, EC 2.7.4.9). Catalysed by dTMP kinase: MROS_1901.
- dUMP <=> dCMP. dCMP + H2O <=> dUMP + Ammonia (R01663, EC 3.5.4.12). Catalysed by dCMP deaminase: MROS_1851.
- L-Lysine <=> (3S)-3,6-Diaminohexanoate (R00461, EC 5.4.3.2). Catalysed by lysine 2,3-aminomutase: MROS_1826.
- Glutaconyl-1-CoA <=> Crotonoyl-CoA. Glutaconyl-1-CoA <=> Crotonoyl-CoA + CO2 (R03028, EC 1.3.8.6, 7.2.4.5). Catalysed by carboxybiotin decarboxylase: MROS_0647.
- L-Serine <=> L-Cysteine. L-Serine + Hydrogen sulfide <=> L-Cysteine + H2O (R00891, EC 4.2.1.22). Catalysed by cystathionine beta-synthase: MROS_2424.
- L-Serine <=> 5,10-Methylenetetrahydromethanopterin. L-Serine + 5,6,7,8-Tetrahydromethanopterin <=> 5,10-Methylenetetrahydromethanopterin + Glycine + H2O (R09099, EC 2.1.2.1). Catalysed by glycine hydroxymethyltransferase: MROS_0048.
- Chitobiose <=> N-Acetyl-D-glucosamine. Chitobiose + H2O <=> 2 N-Acetyl-D-glucosamine (R00022, EC 3.2.1.52). Catalysed by hexosaminidase: MROS_1591.
- Chitobiose <=> N-Acetyl-alpha-D-glucosamine 1-phosphate. Chitobiose + Orthophosphate <=> N-Acetyl-D-glucosamine + N-Acetyl-alpha-D-glucosamine 1-phosphate (R09942, EC 2.4.1.280). Catalysed by N,N'-diacetylchitobiose phosphorylase: MROS_2101.
- Uroporphyrinogen I <=> Coproporphyrinogen I. Uroporphyrinogen I <=> Coproporphyrinogen I + 4 CO2 (R04972, EC 4.1.1.37). Catalysed by uroporphyrinogen decarboxylase: MROS_0609, MROS_2099.
- Heme <=> Heme O. Heme + H2O + trans,trans-Farnesyl diphosphate <=> Heme O + Diphosphate (R07411, EC 2.5.1.141). Catalysed by heme o synthase: MROS_0034.
- Hydroxyproline <=> L-1-Pyrroline-3-hydroxy-5-carboxylate. Hydroxyproline + NAD+ <=> L-1-Pyrroline-3-hydroxy-5-carboxylate + NADH + H+ (R03291, EC 1.5.1.2). Catalysed by pyrroline-5-carboxylate reductase: MROS_0231.
- Hydroxyproline <=> L-1-Pyrroline-3-hydroxy-5-carboxylate. Hydroxyproline + NADP+ <=> L-1-Pyrroline-3-hydroxy-5-carboxylate + NADPH + H+ (R03293, EC 1.5.1.2). Catalysed by pyrroline-5-carboxylate reductase: MROS_0231.
- alpha-D-Ribose 1-phosphate <=> D-Ribose 5-phosphate (R01057, EC 5.4.2.7). Catalysed by phosphopentomutase: MROS_0185.
- UMP <=> UTP. UTP + H2O <=> UMP + Diphosphate (R00662, EC 3.6.1.-). Catalysed by nucleoside triphosphate pyrophosphatase: MROS_2733.
- UMP <=> Uridine. UMP + H2O <=> Uridine + Orthophosphate (R00963, EC 3.1.3.5). Catalysed by 5'/3'-nucleotidase: MROS_2307.
- UMP <=> Uracil. UMP + Diphosphate <=> Uracil + 5-Phospho-alpha-D-ribose 1-diphosphate (R00966, EC 2.4.2.9). Catalysed by uracil phosphoribosyltransferase: MROS_1895; pyrimidine operon attenuation protein / uracil phosphoribosyltransferase: MROS_0337.
- UMP <=> Uridine. UTP + Uridine <=> UDP + UMP (R00967). Catalysed by uridine kinase: MROS_0957.
- UMP <=> Uridine. GTP + Uridine <=> GDP + UMP (R00968, EC 2.7.1.48). Catalysed by uridine kinase: MROS_0957.
- UMP <=> Uridine. ITP + Uridine <=> IDP + UMP (R00970). Catalysed by uridine kinase: MROS_0957.
- UMP <=> Uridine. dGTP + Uridine <=> dGDP + UMP (R01880). Catalysed by uridine kinase: MROS_0957.
- UMP <=> Uridine. dTTP + Uridine <=> dTDP + UMP (R02097). Catalysed by uridine kinase: MROS_0957.
- UMP <=> Uridine. dCTP + Uridine <=> dCDP + UMP (R02327). Catalysed by uridine kinase: MROS_0957.
- UMP <=> Uridine. dUTP + Uridine <=> dUDP + UMP (R02332). Catalysed by uridine kinase: MROS_0957.
- Thiamin diphosphate <=> Thiamin monophosphate. Thiamin diphosphate + H2O <=> Thiamin monophosphate + Orthophosphate (R00615, EC 3.6.1.-). Catalysed by ribosome biogenesis GTPase / thiamine phosphate phosphatase: MROS_1397, MROS_2053.
- Thiamin diphosphate <=> Thiamin triphosphate. Thiamin diphosphate + ADP <=> Thiamin triphosphate + AMP (R11319, EC 2.7.4.3). Catalysed by adenylate kinase: MROS_0007.
- Inositol 1-phosphate <=> myo-Inositol. Inositol 1-phosphate + H2O <=> myo-Inositol + Orthophosphate (R01185, EC 3.1.3.25). Catalysed by myo-inositol-1(or 4)-monophosphatase: MROS_1793.
- D-Tagaturonate <=> D-Fructuronate (R11624, EC 5.1.2.7). Catalysed by tagaturonate epimerase: MROS_2328.
- Menaquinone <=> Menaquinol. Menaquinone + H+ + NADH <=> Menaquinol + NAD+ (R02964, EC 1.6.5.2). Catalysed by NAD(P)H dehydrogenase (quinone): MROS_0154.
- 2-Polyprenyl-6-methoxy-1,4-benzoquinone <=> 2-Polyprenyl-3-methyl-6-methoxy-1,4-benzoquinone. 2-Polyprenyl-6-methoxy-1,4-benzoquinone + S-Adenosyl-L-methionine <=> 2-Polyprenyl-3-methyl-6-methoxy-1,4-benzoquinone + S-Adenosyl-L-homocysteine (R08774). Catalysed by demethylmenaquinone methyltransferase / 2-methoxy-6-polyprenyl-1,4-benzoquinol methylase: MROS_2064.
- Links Ubiquinol and Ubiquinone. 2 Ubiquinol + Oxygen + 4 H+ <=> 2 Ubiquinone + 2 H2O + 4 H+ (R11325, EC 7.1.1.7). Catalysed by cytochrome bd ubiquinol oxidase subunit I: MROS_0843; cytochrome bd ubiquinol oxidase subunit II: MROS_0842.
- meso-2,6-Diaminoheptanedioate <=> UDP-N-acetylmuramoyl-L-alanyl-gamma-D-glutamyl-meso-2,6-diaminopimelate. ATP + UDP-N-acetylmuramoyl-L-alanyl-D-glutamate + meso-2,6-Diaminoheptanedioate <=> ADP + Orthophosphate + UDP-N-acetylmuramoyl-L-alanyl-gamma-D-glutamyl-meso-2,6-diaminopimelate (R02788, EC 6.3.2.13). Catalysed by UDP-N-acetylmuramoyl-L-alanyl-D-glutamate--2,6-diaminopimelate ligase: MROS_0318.
- UDP-N-acetylmuramoyl-L-alanyl-gamma-D-glutamyl-meso-2,6-diaminopimelate <=> UDP-N-acetylmuramoyl-L-alanyl-D-glutamyl-6-carboxy-L-lysyl-D-alanyl-D-alanine. ATP + UDP-N-acetylmuramoyl-L-alanyl-gamma-D-glutamyl-meso-2,6-diaminopimelate + D-Alanyl-D-alanine <=> ADP + Orthophosphate + UDP-N-acetylmuramoyl-L-alanyl-D-glutamyl-6-carboxy-L-lysyl-D-alanyl-D-alanine (R04617, EC 6.3.2.10). Catalysed by UDP-N-acetylmuramoyl-tripeptide--D-alanyl-D-alanine ligase: MROS_0317.
- UDP-N-acetylmuramoyl-L-alanyl-D-glutamyl-6-carboxy-L-lysyl-D-alanyl-D-alanine <=> Undecaprenyl-diphospho-N-acetylmuramoyl-L-alanyl-D-glutamyl-meso-2,6-diaminopimeloyl-D-alanyl-D-alanine. UDP-N-acetylmuramoyl-L-alanyl-D-glutamyl-6-carboxy-L-lysyl-D-alanyl-D-alanine + di-trans,poly-cis-Undecaprenyl phosphate <=> UMP + Undecaprenyl-diphospho-N-acetylmuramoyl-L-alanyl-D-glutamyl-meso-2,6-diaminopimeloyl-D-alanyl-D-alanine (R05630, EC 2.7.8.13). Catalysed by phospho-N-acetylmuramoyl-pentapeptide-transferase: MROS_0316.
- Undecaprenyl-diphospho-N-acetylmuramoyl-L-alanyl-D-glutamyl-meso-2,6-diaminopimeloyl-D-alanyl-D-alanine <=> Undecaprenyl-diphospho-N-acetylmuramoyl-(N-acetylglucosamine)-L-alanyl-D-glutamyl-meso-2,6-diaminopimeloyl-D-alanyl-D-alanine. Undecaprenyl-diphospho-N-acetylmuramoyl-L-alanyl-D-glutamyl-meso-2,6-diaminopimeloyl-D-alanyl-D-alanine + UDP-N-acetyl-alpha-D-glucosamine <=> Undecaprenyl-diphospho-N-acetylmuramoyl-(N-acetylglucosamine)-L-alanyl-D-glutamyl-meso-2,6-diaminopimeloyl-D-alanyl-D-alanine + UDP (R05032, EC 2.4.1.227). Catalysed by UDP-N-acetylglucosamine--N-acetylmuramyl-(pentapeptide) pyrophosphoryl-undecaprenol N-acetylglucosamine transferase: MROS_0313.
- Sucrose <=> D-Glucose + D-Fructose. Sucrose + H2O <=> D-Fructose + D-Glucose (R00801, EC 3.2.1.20). Catalysed by alpha-glucosidase: MROS_0763, MROS_1490.
- UDP-glucose <=> Sucrose. UDP-glucose + D-Fructose <=> UDP + Sucrose (R00806, EC 2.4.1.13). Catalysed by sucrose synthase: MROS_1314.
- Cellobiose <=> D-Glucose. Cellobiose + H2O <=> 2 D-Glucose (R00306, EC 3.2.1.21). Catalysed by beta-glucosidase: MROS_0754, MROS_1580, MROS_2084, MROS_2204; beta-glucosidase: MROS_0638.
- Cellobiose <=> D-Glucose 1-phosphate. Cellobiose + Orthophosphate <=> D-Glucose 1-phosphate + D-Glucose (R00952, EC 2.4.1.20). Catalysed by cellobiose phosphorylase: MROS_1576, MROS_1712.
- Cellulose <=> Cellodextrin. Cellulose + H2O <=> Cellulose + Cellodextrin (R11307, EC 3.2.1.4). Catalysed by endoglucanase: MROS_0504, MROS_0753, MROS_0757, MROS_2241, MROS_2625, MROS_2626, MROS_2837.
- Cellodextrin <=> Cellobiose. Cellodextrin + (n-2) H2O <=> (n-2) D-Glucose + Cellobiose (R02887, EC 3.2.1.21). Catalysed by beta-glucosidase: MROS_0754, MROS_1580, MROS_2084, MROS_2204; beta-glucosidase: MROS_0638.
- Cellodextrin <=> Cellobiose (R11308, EC 3.2.1.4). Catalysed by endoglucanase: MROS_0504, MROS_0753, MROS_0757, MROS_2241, MROS_2625, MROS_2626, MROS_2837.
- beta-D-Glucoside <=> D-Glucose. beta-D-Glucoside + H2O <=> D-Glucose + ROH (R03527, EC 3.2.1.21). Catalysed by beta-glucosidase: MROS_0754, MROS_1580, MROS_2084, MROS_2204; beta-glucosidase: MROS_0638.
- 3-Dehydro-L-gulonate <=> (4R,5S)-4,5,6-Trihydroxy-2,3-dioxohexanoate. 3-Dehydro-L-gulonate + NAD+ <=> (4R,5S)-4,5,6-Trihydroxy-2,3-dioxohexanoate + NADH + H+ (R02637, EC 1.1.1.130). Catalysed by 3-dehydro-L-gulonate 2-dehydrogenase: MROS_2339.
- 3-Dehydro-L-gulonate <=> (4R,5S)-4,5,6-Trihydroxy-2,3-dioxohexanoate. 3-Dehydro-L-gulonate + NADP+ <=> (4R,5S)-4,5,6-Trihydroxy-2,3-dioxohexanoate + NADPH + H+ (R02639, EC 1.1.1.130). Catalysed by 3-dehydro-L-gulonate 2-dehydrogenase: MROS_2339.
- L-Xylulose <=> L-Xylulose 1-phosphate. ATP + L-Xylulose <=> ADP + L-Xylulose 1-phosphate (R01902, EC 2.7.1.5). Catalysed by rhamnulokinase: MROS_0090.
- L-Arabinose <=> L-Ribulose (R01761, EC 5.3.1.4). Catalysed by L-arabinose isomerase: MROS_0028.
- 3-Hydroxyanthranilate <=> Cinnavalininate. 2 3-Hydroxyanthranilate + 4 Oxygen <=> Cinnavalininate + 2 Superoxide + 2 Hydrogen peroxide + 2 H+ (R02670, EC 1.11.1.21). Catalysed by catalase-peroxidase: MROS_1391.
- Nicotinate D-ribonucleotide <=> Nicotinate D-ribonucleoside. Nicotinate D-ribonucleotide + H2O <=> Nicotinate D-ribonucleoside + Orthophosphate (R03346, EC 3.1.3.5). Catalysed by 5'/3'-nucleotidase: MROS_2307.
- Nicotinate D-ribonucleoside <=> Nicotinate. Nicotinate D-ribonucleoside + Orthophosphate <=> Nicotinate + alpha-D-Ribose 1-phosphate + H+ (R02295, EC 2.4.2.1). Catalysed by purine-nucleoside phosphorylase: MROS_2110, MROS_2461.
- NAD+ <=> NADP+. ATP + NAD+ <=> ADP + NADP+ (R00104, EC 2.7.1.23). Catalysed by NAD+ kinase: MROS_1751.
- NAD+ <=> Nicotinamide. NAD+ + Histone N6-acetyl-L-lysine + H2O <=> Nicotinamide + Histone-L-lysine + O-Acetyl-ADP-ribose + H+ (R10633, EC 2.3.1.286). Catalysed by NAD-dependent protein deacetylase/lipoamidase: MROS_0554.
- NAD+ <=> Nicotinamide. NAD+ + Protein N6-acetyl-L-lysine + H2O <=> Nicotinamide + Protein lysine + O-Acetyl-ADP-ribose + H+ (R10634, EC 2.3.1.286). Catalysed by NAD-dependent protein deacetylase/lipoamidase: MROS_0554.
- NAD+ <=> NADP+. NADPH + NAD+ + H+ <=> NADP+ + NADH + H+ (R13176, EC 7.1.1.1). Catalysed by proton-translocating NAD(P)+ transhydrogenase subunit alpha: MROS_2380, MROS_2381; proton-translocating NAD(P)+ transhydrogenase subunit beta: MROS_2382.
- dGDP <=> dGTP. dGTP + Pyruvate <=> dGDP + Phosphoenolpyruvate (R01858, EC 2.7.1.40). Catalysed by pyruvate kinase: MROS_1384.
- dGDP <=> dGMP. ATP + dGMP <=> ADP + dGDP (R02090, EC 2.7.4.8). Catalysed by guanylate kinase: MROS_1695.
- dCDP <=> dCMP. ATP + dCMP <=> ADP + dCDP (R01665, EC 2.7.4.25). Catalysed by CMP/dCMP kinase: MROS_1799.
- Links Enzyme N6-(lipoyl)lysine + 4-Methyl-2-oxopentanoate and [Dihydrolipoyllysine-residue (2-methylpropanoyl)transferase] S-(3-methylbutanoyl)dihydrolipoyllysine. 4-Methyl-2-oxopentanoate + Enzyme N6-(lipoyl)lysine <=> [Dihydrolipoyllysine-residue (2-methylpropanoyl)transferase] S-(3-methylbutanoyl)dihydrolipoyllysine + CO2 (R01702, EC 1.2.4.4). Catalysed by 2-oxoisovalerate dehydrogenase E1 component: MROS_2258.
- (Alginate)n <=> Oligouronide with 4-deoxy-alpha-L-erythro-hex-4-enopyranuronosyl group (R03706, EC 4.2.2.3). Catalysed by poly(beta-D-mannuronate) lyase: MROS_1361, MROS_1369.
- 1,4-beta-D-Mannan <=> D-Mannose. 1,4-beta-D-Mannan + (n-1) H2O <=> n D-Mannose (R01332, EC 3.2.1.78). Catalysed by mannan endo-1,4-beta-mannosidase: MROS_0510, MROS_2623; mannan endo-1,4-beta-mannosidase: MROS_0511.
- L-Alanine <=> Pyruvate. L-Alanine + NAD+ + H2O <=> Pyruvate + Ammonia + NADH + H+ (R00396, EC 1.4.1.1). Catalysed by alanine dehydrogenase: MROS_2406.
- L-Alanine <=> D-Alanine (R00401, EC 5.1.1.1). Catalysed by alanine racemase: MROS_0930.
- Indole <=> L-Tryptophan. L-Serine + Indole <=> L-Tryptophan + H2O (R00674, EC 4.2.1.20). Catalysed by tryptophan synthase alpha chain: MROS_2786; tryptophan synthase beta chain: MROS_2785; tryptophan synthase beta chain: MROS_0534.
- D-Gluconic acid <=> D-Glucono-1,5-lactone. D-Glucono-1,5-lactone + H2O <=> D-Gluconic acid (R01519, EC 3.1.1.17). Catalysed by gluconolactonase: MROS_2083.

Name of this pathway: Metabolic pathways - Melioribacter roseus
KEGG pathway mro01100
